Model Exported from COBRA Toolbox (CarolinSchulte/bacteroid-metabolism), a genome-scale metabolic model of an organism or community that the file does not name: subsystems with one or two reactions

- NADH + NH3 + Pyruvate + H+ => H2O + NAD + L-Alanine in the cytosol_0. L-alanine dehydrogenase (EC 1.4.1.1), encoded by RL_RS10215. AldA detected in bacteroid proteome
Subsystem: Alanine metabolism

- NADP + Glycerol-3-phosphate <=> NADPH + H+ + Glycerone-phosphate in the cytosol_0. glycerol-3-phosphate dehydrogenase (NADP) (EC 1.1.1.261), encoded by RL_RS23155. gpsA essential for bacteroids according to Wheatley et al. 2020
- H2O + ATP + 2 Glycerol-3-phosphate + hexadecanoyl-acp + palmitoleoyl-ACP => Phosphate + PPi + AMP + H+ + 2 ACP + Phosphatidylglycerol-1-palmitoleoyl-2-palmitic in the cytosol_0. glycerolipid synthesis (lumped reaction), encoded by RL_RS08490 and RL_RS09035 and RL_RS22345 and RL_RS11530 and RL_RS08220 and unknown gene. Insertions in RL_RS08490 and RL_RS11530 cause growth defects on minimal media according to Wheatley et al. 2017; insertions in RL_RS09035 and RL_RS22345 detrimental for bacteroids according to Wheatley et al. 2020; glycerolipids synthesized by bacteroids according to Terpolilli et al. 2016
Subsystem: Lipid metabolism - glycerolipids

- ATP + 2 NAD + CoA + L-Inositol => 2 NADH + ADP + CO2 + Acetyl-CoA + 3 H+ + Glycerone-phosphate in the cytosol_0. myo-inositol catabolism (lumped reaction), encoded by RL_RS18660 and RL_RS07755 and RL_RS07760 and RL_RS07750 and RL_RS07765 and unknown gene and RL_RS04070. All proteins detected in bacteroid proteome; insertions in iolA detrimental for bacteroids according to Wheatley et al. 2020, however, this may be due to a competitive disadvantage according to Fry et al. 2001
Subsystem: myo-inositol catabolism

- NADP + H+ + 2 Reducedferredoxin <=> NADPH + 2 Oxidizedferredoxin in the cytosol_0. Ferredoxin:NADP+ oxidoreductase (EC 1.18.1.2), encoded by RL_RS12225 and unknown gene.
- 16 H2O + 16 ATP + N2 + 8 Reducedferredoxin => 16 ADP + 16 Phosphate + 2 NH3 + 6 H+ + 8 Oxidizedferredoxin + H2 in the cytosol_0. nitrogenase (EC 1.18.6.1), encoded by RL_RS28180 and RL_RS28175 and RL_RS28185 and RL_RS28365 and RL_RS28370 and RL_RS28375 and RL_RS28380 and RL_RS28355 and RL_RS28165 and RL_RS28170 and RL_RS23775 and RL_RS13295 and RL_RS13290 and RL_RS13310 and RL_RS13040. All proteins either increased in abundance in bacteroid proteome, or genes strongly up-regulated, or both; genes also identified as essential for bacteroids according to Wheatley et al. 2020
Subsystem: Nitrogen fixation

- H2O + 2 ATP + L-Glutamine + H2CO3 => 2 ADP + Phosphate + L-Glutamate + 2 H+ + Carbamoylphosphate in the cytosol_0. carbamoyl phosphate synthase (EC 6.3.5.5), encoded by RL_RS17615 and RL_RS17575. CarB and CarA detected in bacteroid proteome; both genes essential for growth on minimal media according to Wheatley et al. 2017
Subsystem: Pyrimidine metabolism

- (2E)-Decenoyl-[acp] <=> cis-3-Decenoyl-[acyl-carrier protein] in the cytosol_0. trans-Dec-2-enoyl-ACP isomerase (EC 5.3.3.14), encoded by RL_RS00625. FabA detected in bacteroid proteome; insertions cause growth defects on minimal media according to Wheatley et al. (2017)
- 3 NADH + 3 NADPH + 9 H+ + 3 Malonyl-acyl-carrierprotein- + cis-3-Decenoyl-[acyl-carrier protein] => 3 H2O + 3 NAD + 3 NADP + 3 CO2 + 3 ACP + palmitoleoyl-ACP in the cytosol_0. unsaturated fatty acid synthesis (lumped reaction), encoded by RL_RS00630 and RL_RS08080 and RL_RS14540 and RL_RS11550 and RL_RS00635 and RL_RS05255 and RL_RS14530 and RL_RS14535 and RL_RS08090. FabB, FabF1, FabF2, FabG1, FabI1, FabI2 detected in bacteroid proteome; fabZ gene 3-fold up-regulated; insertions in all genes cause growth defects on minimal media according to Wheatley et al. 2017
Subsystem: Lipid metabolism - unsaturated fatty acids